Biotin metabolism in Prevotellaceae bacterium UBA1633
Subsystem of 1952454.0 (lanl/friendlyNets), a genome-scale metabolic model of Prevotellaceae bacterium UBA1633. It holds 4 reactions and 1 gene.
The model file names no subsystems; reactions are grouped by the subsystem or pathway that their identifiers have in BiGG, VMH, KEGG or MetaCyc, so a group may be only a fragment of its pathway.

reaction | equation | compartment | EC | gene rule | PMID
rxn00792_c0: Biotin:CoA ligase (AMP-forming) | BIOT + ATP -> PPi + Biotinyl-5-AMP | cytosol | 6.2.1.11, 6.3.4.10, 6.3.4.11 | MCI7777430.1 | -
rxn06864_c0: Biotinyl-5'-AMP:apo-[carboxylase] ligase (AMP-forming) | Biotinyl-5-AMP + Apo-[carboxylase] <-> Holo-[carboxylase] + AMP + H+ | cytosol | 6.3.4.10, 6.3.4.11, 6.3.4.15 | MCI7777430.1 | -
rxn02312_c0: S-Adenosyl-L-methionine:8-amino-7-oxononanoate aminotransferase | 8-Amino-7-oxononanoate + S-Adenosyl-L-methionine -> 7-8-Diaminononanoate + S-Adenosyl-4-methylthio-2-oxobutanoate | cytosol | 2.6.1.62 | - | -
rxn02277_c0: 7,8-Diaminononanoate:carbon-dioxide cyclo-ligase | ATP + CO2 + 7-8-Diaminononanoate -> ADP + Phosphate + 3 H+ + Dethiobiotin | cytosol | 6.3.3.3 | - | -